One subsystem of AGORA2 Escherichia coli KTE97, a genome-scale metabolic model of Escherichia coli KTE97, version 2.01: 3 reactions and 7 genes.

reaction | equation | compartment | EC | gene rule | PMID
3-Sulfoalanine Carboxy-Lyase | L-cysteate(1-) + H+ → CO2 + Taurine | cytosol | 4.1.1.15, 4.1.1.29 | WP_001295380.1 or WP_000978663.1 | -
L-arginine:taurine amidinotransferase | L-arginine + Taurine ⇌ Ornithine + Taurocyamine | cytosol | - | WI1_RS18900 or WI1_RS10840 or WI1_RS03110 or WI1_RS00710 | -
Hypotaurine:NAD+ Oxidoreductase | H2O + Hypotaurine + NAD+ ⇌ H+ + NADH + Taurine | cytosol | - | WP_001533678.1 | -

Subsystem: Taurine and hypotaurine metabolism